AGORA2 Salmonella enterica subsp enterica serovar Newport str CVM 35185: Methane metabolism
Organism: Salmonella enterica subsp enterica serovar Newport str CVM 35185
5 reactions and 5 genes.

reaction | equation | compartment | EC | gene rule | PMID
6-phospho-3-hexuloisomerase | D-arabino-6-Phospho-hex-3-ulose <-> D-Fructose 6-phosphate | cytosol | 5.3.1.27 | SEEN185_RS34505 or WP_001149561.1 | -
alpha,beta-Dihydroxyethyl-TPP:formaldehyde glycolaldehydetransferase | alpha,beta-Dihydroxyethyl-ThDP + formaldehyde <-> glycerone + H+ + Thiamine diphosphate | cytosol | - | WP_000006777.1 | -
D-Xylulose-5-phosphate:formaldehyde glycolaldehydetransferase | formaldehyde + D-xylulose 5-phosphate(2-) <-> glycerone + Glyceraldehyde 3-phosphate | cytosol | - | WP_000006777.1 | -
formaldehyde dehydrogenase | hydroxymethylglutathione + NAD+ <-> S-formylglutathionate(1-) + H+ + NADH | cytosol | 1.1.1, 1.1.1.284 | SEEN185_RS45145 | -
S-(hydroxymethyl)glutathione:NADP+ oxidoreductase | S-(hydroxymethyl)glutathione(1-) + NADP+ <-> S-formylglutathionate(1-) + H+ + NADPH | cytosol | 1.1.1.284 | WP_000646109.1 or SEEN185_RS45145 | -

Genes: SEEN185_RS34505, WP_001149561.1, WP_000006777.1, SEEN185_RS45145, WP_000646109.1